One subsystem of Path2Models BMID000000141490, a genome-scale metabolic model of Metallosphaera sedula (strain ATCC 51363 / DSM 5348): 3 reactions and 2 genes.
The model assigns no subsystems; reactions are grouped by the KEGG pathway of their KEGG reaction, so a group may be only a fragment of its pathway. Arrows are two-way because the pipeline did not curate directions.

reaction | equation | compartment | EC | gene rule | PMID
4-fluoromuconolactone lactonohydrolase | H2O + 4-Fluoromuconolactone <=> 2 H(+) + maleylacetate + fluoride | intracellular | 3.1.1.45 | MSED_RS06505 | -
5-fluoromuconolactone lactonohydrolase | H2O + 5-Fluoromuconolactone <=> 2 H(+) + maleylacetate + fluoride | intracellular | 3.1.1.45 | MSED_RS06505 | -
2-maleylacetate:NAD+ oxidoreductase | H(+) + maleylacetate + NAD(+) + bromide <=> H(+) + NADH(2-) + 2-bromomaleylacetate | intracellular | 1.3.1.32 | MSED_RS05375 | -

Subsystem: Fluorobenzoate degradation